One subsystem of Shewanella_baltica_S4_bc04_testmultiplegenomes (TheMEMOLab/SalmonMicrobialGenomeAtlas_SMGA), a genome-scale metabolic model of Shewanella baltica: 6 reactions and 29 genes.

reaction | equation | compartment | EC | gene rule | PMID
N-acetylglutamate synthase | Acetyl-CoA + L-glutamate => N-acetyl-L-glutamate(2-) + CoA + H+ | cytosol | 2.3.1.1 | Shewanella_baltica_S4_bc04__testmultiplegenomes.RAST.CDS.5362 or (Shewanella_baltica_S4_bc04__testmultiplegenomes.RAST.CDS.4635 or Shewanella_baltica_S4_bc04__testmultiplegenomes.RAST.CDS.1150 or Shewanella_baltica_S4_bc04__testmultiplegenomes.RAST.CDS.3330 or Shewanella_baltica_S4_bc04__testmultiplegenomes.RAST.CDS.4193 or Shewanella_baltica_S4_bc04__testmultiplegenomes.RAST.CDS.4792 or Shewanella_baltica_S4_bc04__testmultiplegenomes.RAST.CDS.3680 or Shewanella_baltica_S4_bc04__testmultiplegenomes.RAST.CDS.4076 or Shewanella_baltica_S4_bc04__testmultiplegenomes.RAST.CDS.3983 or Shewanella_baltica_S4_bc04__testmultiplegenomes.RAST.CDS.1159 or Shewanella_baltica_S4_bc04__testmultiplegenomes.RAST.CDS.3394 or Shewanella_baltica_S4_bc04__testmultiplegenomes.RAST.CDS.3679 or Shewanella_baltica_S4_bc04__testmultiplegenomes.RAST.CDS.5571 or Shewanella_baltica_S4_bc04__testmultiplegenomes.RAST.CDS.1056 or Shewanella_baltica_S4_bc04__testmultiplegenomes.RAST.CDS.2530 or Shewanella_baltica_S4_bc04__testmultiplegenomes.RAST.CDS.4194 or Shewanella_baltica_S4_bc04__testmultiplegenomes.RAST.CDS.1158 or Shewanella_baltica_S4_bc04__testmultiplegenomes.RAST.CDS.3389) | -
N-acetyl-g-glutamyl-phosphate reductase | 2-acetamido-5-oxopentanoate + NADP+ + phosphate <=> N-acetyl-L-gamma-glutamyl phosphate(3-) + H+ + NADPH | cytosol | 1.2.1.38 | Shewanella_baltica_S4_bc04__testmultiplegenomes.RAST.CDS.399 or Shewanella_baltica_S4_bc04__testmultiplegenomes.RAST.CDS.400 | -
L-Glutamate 5-Semialdehyde Dehydratase (Spontaneous) | L-Glutamate 5-semialdehyde => 1-Pyrroline-5-carboxylate + H2O + H+ | cytosol | - | - | -
ornithine carbamoyltransferase | Carbamoyl phosphate + Ornithine <=> L-citrulline + H+ + phosphate | cytosol | 2.1.3.3 | Shewanella_baltica_S4_bc04__testmultiplegenomes.RAST.CDS.402 | -
Ornithine Decarboxylase | H+ + Ornithine => CO2 + Putrescine | cytosol | 4.1.1.17 | Shewanella_baltica_S4_bc04__testmultiplegenomes.RAST.CDS.452 or (Shewanella_baltica_S4_bc04__testmultiplegenomes.RAST.CDS.5194 or Shewanella_baltica_S4_bc04__testmultiplegenomes.RAST.CDS.5193 or Shewanella_baltica_S4_bc04__testmultiplegenomes.RAST.CDS.5192) | -
Spermidine Synthase | S-Adenosylmethioninamine + Putrescine => 5-Methylthioadenosine + H+ + Spermidine | cytosol | 2.5.1.16 | (Shewanella_baltica_S4_bc04__testmultiplegenomes.RAST.CDS.4728 or Shewanella_baltica_S4_bc04__testmultiplegenomes.RAST.CDS.4729 or Shewanella_baltica_S4_bc04__testmultiplegenomes.RAST.CDS.2670) or Shewanella_baltica_S4_bc04__testmultiplegenomes.RAST.CDS.1202 | -

Subsystem: Urea cycle